SRR9222089.asm1 (Gibbons-Lab/2021_microbiome_course_data): Respiratory chain
Organism: an organism or community that the file does not name
3 reactions and 5 genes.
The model file names no subsystems; reactions are grouped by the subsystem or pathway that their identifiers have in BiGG, VMH, KEGG or MetaCyc, so a group may be only a fragment of its pathway.

1. HYDA1
   Hydrogen [extracellular space] + 2 H+ [cytosol] + Menaquinone 6 [cytosol] => 2 H+ [extracellular space] + Menaquinol 6 [cytosol]
   Genes: k141_556_16 and k141_556_17 and k141_556_19

2. LDH D1
   D-Lactate + Menaquinone 6 => Menaquinol 6 + Pyruvate  (cytosol)
   Genes: k141_550_183

3. NDH 1
   3 H+ [cytosol] + Menaquinone 6 [cytosol] + NADPH [cytosol] => 2 H+ [extracellular space] + Menaquinol 6 [cytosol] + NADP+ [cytosol]
   Genes: k141_589_113

Genes: k141_556_16, k141_556_17, k141_556_19, k141_550_183, k141_589_113